icosapentaenoate biosynthesis III (8-desaturase, mammals) in Blautia producta
Subsystem of YL58 (AGStecher/OMM12-Resource), a genome-scale metabolic model of Blautia producta. It holds 33 reactions.

1. Butanoate:CoA ligase (AMP-forming), EC 6.2.1.3
   ATP + CoA + Butyrate -> PPi + H+ + AMP + Butyryl-CoA  (cytosol)

2. Palmitate:CoA ligase (AMP-forming), EC 6.2.1.3
   ATP + CoA + Palmitate -> PPi + H+ + AMP + Palmitoyl-CoA  (cytosol)

3. FACOAL140(ISO), EC 6.2.1.3
   ATP + CoA + fa1 -> PPi + AMP + fa1coa  (cytosol)

4. FACOAL150(anteiso), EC 6.2.1.3
   ATP + CoA + fa4 -> PPi + AMP + fa4coa  (cytosol)

5. FACOAL150(ISO), EC 6.2.1.3
   ATP + CoA + fa3 -> PPi + AMP + fa3coa  (cytosol)

6. FACOAL160(ISO), EC 6.2.1.3
   ATP + CoA + fa6 -> PPi + AMP + fa6coa  (cytosol)

7. FACOAL170(anteiso), EC 6.2.1.3
   ATP + CoA + fa12 -> PPi + AMP + fa12coa  (cytosol)

8. FACOAL170(ISO), EC 6.2.1.3
   ATP + CoA + fa11 -> PPi + AMP + fa11coa  (cytosol)

9. acyl-coenzyme A ligase, EC 6.2.1.3
   ATP + CoA + Myristic acid -> PPi + H+ + AMP + Myristoyl-CoA  (cytosol)

10. fatty-acid-CoA ligase (decanoate transport via vectoral Co-A coupling), EC 6.2.1.3
   ATP [cytosol] + CoA [cytosol] + H+ [extracellular space] + Decanoate [extracellular space] -> PPi [cytosol] + 2 H+ [cytosol] + AMP [cytosol] + Decanoyl-CoA [cytosol]

11. fatty-acid-CoA ligase (dodecanoate transport via vectoral Co-A coupling), EC 6.2.1.3
   ATP [cytosol] + CoA [cytosol] + H+ [extracellular space] + ddca [extracellular space] -> PPi [cytosol] + 2 H+ [cytosol] + AMP [cytosol] + Lauroyl-CoA [cytosol]

12. fatty-acid-CoA ligase (tetradecanoate transport via vectoral Co-A coupling), EC 6.2.1.3
   ATP [cytosol] + CoA [cytosol] + H+ [extracellular space] + Myristic acid [extracellular space] -> PPi [cytosol] + 2 H+ [cytosol] + AMP [cytosol] + Myristoyl-CoA [cytosol]

13. fatty-acid-CoA ligase (tetradecenoate transport via vectoral Co-A coupling), EC 6.2.1.3
   ATP [cytosol] + CoA [cytosol] + H+ [extracellular space] + tetradecenoate [extracellular space] -> PPi [cytosol] + H+ [cytosol] + AMP [cytosol] + Tetradecenoyl-CoA [cytosol]

14. fatty-acid-CoA ligase (hexadecanoate transport via vectoral Co-A coupling), EC 6.2.1.3
   ATP [cytosol] + CoA [cytosol] + H+ [extracellular space] + Palmitate [extracellular space] -> PPi [cytosol] + 2 H+ [cytosol] + AMP [cytosol] + Palmitoyl-CoA [cytosol]

15. fatty-acid-CoA ligase (hexadecenoate transport via vectoral Co-A coupling), EC 6.2.1.3
   ATP [cytosol] + CoA [cytosol] + H+ [extracellular space] + hexadecenoate [extracellular space] -> PPi [cytosol] + H+ [cytosol] + AMP [cytosol] + Hexadecenoyl-CoA [cytosol]

16. fatty-acid-CoA ligase (octadecanoate transport via vectoral Co-A coupling), EC 6.2.1.3
   ATP [cytosol] + CoA [cytosol] + H+ [extracellular space] + ocdca [extracellular space] -> PPi [cytosol] + 2 H+ [cytosol] + AMP [cytosol] + strcoa [cytosol]

17. fatty-acid-CoA ligase (octadecenoate transport via vectoral Co-A coupling), EC 6.2.1.3
   ATP [cytosol] + CoA [cytosol] + H+ [extracellular space] + octadecenoate [extracellular space] -> PPi [cytosol] + H+ [cytosol] + AMP [cytosol] + Octadecenoyl-CoA [cytosol]

18. fatty-acid-CoA ligase (hexanoate transport via vectoral Co-A coupling), EC 6.2.1.3
   ATP [cytosol] + CoA [cytosol] + H+ [extracellular space] + Hexanoate [extracellular space] -> PPi [cytosol] + 2 H+ [cytosol] + AMP [cytosol] + Hexanoyl-CoA [cytosol]

19. fatty-acid-CoA ligase (octanoate transport via vectoral Co-A coupling), EC 6.2.1.3
   ATP [cytosol] + CoA [cytosol] + H+ [extracellular space] + octanoate [extracellular space] -> PPi [cytosol] + 2 H+ [cytosol] + AMP [cytosol] + Octanoyl-CoA [cytosol]

20. octanoyl-CoA ligase, EC 6.2.1.3
   ATP + CoA + octanoate -> PPi + H+ + AMP + Octanoyl-CoA  (cytosol)

21. fatty-acid--CoA ligase (octadecynoate), EC 6.2.1.3
   ATP + CoA + octadecynoate -> PPi + AMP + Octadecynoyl-CoA  (cytosol)

22. acyl-coenzyme A ligase, EC 6.2.1.3
   ATP + CoA + ocdca -> PPi + H+ + AMP + strcoa  (cytosol)

23. acyl-coenzyme A ligase, EC 6.2.1.3
   ATP + CoA + ddca -> PPi + H+ + AMP + Lauroyl-CoA  (cytosol)

24. fatty-acid--CoA ligase (decanoate), peroxisomal, EC 6.2.1.3
   ATP + CoA + Decanoate -> PPi + H+ + AMP + Decanoyl-CoA  (cytosol)

25. fatty-acid--CoA ligase (Iso-C16:1), EC 6.2.1.3
   ATP + CoA + Fatty acid (Iso-C16:1) <-> PPi + H+ + AMP + Iso-C16:1 CoA  (cytosol)

26. fatty-acid--CoA ligase (anteiso-C17:1), EC 6.2.1.3
   ATP + CoA + Fatty acid (Anteiso-C17:1) <-> PPi + H+ + AMP + Anteiso-C17:1 CoA  (cytosol)

27. fatty-acid--CoA ligase (Iso-C17:1), EC 6.2.1.3
   ATP + CoA + Fatty acid (Iso-C17:1) <-> PPi + H+ + AMP + Iso-C17:1 CoA  (cytosol)

28. fatty-acid--CoA ligase (Iso-C14:0), EC 6.2.1.3
   ATP + CoA + fa1 -> PPi + AMP + Iso-C14:0 CoA  (cytosol)

29. fatty-acid--CoA ligase (anteiso-C15:0), EC 6.2.1.3
   ATP + CoA + fa4 -> PPi + AMP + Anteiso-C15:0 CoA  (cytosol)

30. fatty-acid--CoA ligase (Iso-C15:0), EC 6.2.1.3
   ATP + CoA + fa3 -> PPi + AMP + Iso-C15:0 CoA  (cytosol)

31. fatty-acid--CoA ligase (Iso-C16:0), EC 6.2.1.3
   ATP + CoA + fa6 -> PPi + AMP + Iso-C16:0 CoA  (cytosol)

32. fatty-acid--CoA ligase (Iso-C17:0), EC 6.2.1.3
   ATP + CoA + fa11 -> PPi + AMP + Iso-C17:0 CoA  (cytosol)

33. acyl coa transferase (c18:1(c9)), EC 6.2.1.3
   ATP + CoA + Oleate -> PPi + H+ + AMP + cis-octadec-9-enoyl-coa  (cytosol)